Cell wall biosynthesis in Clostridium sp ATCC 29733
Subsystem of AGORA2 Clostridium sp ATCC 29733, a genome-scale metabolic model of Clostridium sp ATCC 29733, version 2.01. It holds 62 reactions and 28 genes.

1. N-Acetyl-D-glucosamine(anhydrous)N-Acetylmuramyl-tripeptide amidase
   N-Acetyl-D-glucosamine(anhydrous)N-Acetylmuramyl-tripeptide + H2O → L-alanine-D-glutamate-meso-2,6-diaminoheptanedioate + N-Acetyl-D-glucosamine(anhydrous)N-Acetylmuramic acid  (cytosol)
   Genes: HMPREF0262_RS05230 or HMPREF0262_RS05385

2. N-Acetyl-D-glucosamine(anhydrous)N-Acetylmuramyl-tetrapeptide amidase
   N-Acetyl-D-glucosamine(anhydrous)N-Acetylmuramyl-tetrapeptide + H2O → L-alanine-D-glutamate-meso-2,6-diaminoheptanedioate-D-alanine + N-Acetyl-D-glucosamine(anhydrous)N-Acetylmuramic acid  (cytosol)
   Genes: HMPREF0262_RS05230 or HMPREF0262_RS05385

3. anhydrous-N-Acetylmuramyl-tripeptide amidase
   1,6-anhydrous-N-Acetylmuramyl-tripeptide + H2O → L-alanine-D-glutamate-meso-2,6-diaminoheptanedioate + 1,6-anhydrous-N-Acetylmuramate  (cytosol)
   Genes: HMPREF0262_RS05385 or HMPREF0262_RS05230

4. anhydrous-N-Acetylmuramyl-tetrapeptide amidase
   1,6-anhydrous-N-Acetylmuramyl-tetrapeptide + H2O → L-alanine-D-glutamate-meso-2,6-diaminoheptanedioate-D-alanine + 1,6-anhydrous-N-Acetylmuramate  (cytosol)
   Genes: HMPREF0262_RS05230 or HMPREF0262_RS05385

5. CDP-glycerol polyglycerophosphate glycerophosphotransferase
   N-Acetyl-beta-D-mannosaminyl-1,4-N-acetyl-D- glucosaminyldiphosphoundecaprenol + 45 CDPglycerol ⇌ 45 CMP + 45 H+ + Prenol-45n teichoic acid  (cytosol)
   MetaNetX MNXR28650

6. D-alanine-polyphosphoribitol ligase
   45 D-alanine + 45 ATP + Prenol-45n teichoic acid → 45 AMP + 45 H2O + 45 Diphosphate + Prenol-45n teichoic acid-alanine substituted  (cytosol)
   Genes: HMPREF0262_RS12620 and HMPREF0262_RS12615 and HMPREF0262_RS12610 and HMPREF0262_RS12625
   MetaNetX MNXR28649

7. Teichoic acid D-alanine substituted export
   Peptidoglycan polymer (n-1 subunits) + Prenol-45n teichoic acid-alanine substituted ⇌ glycerol teichoic acid (n=45), linked, D-ala substituted + Undecaprenyl phosphate  (cytosol)
   MetaNetX MNXR28654

8. UDP-N-acetylglucosamine:undecaprenylphosphate N-acetylglucosamine -1-phosphate transferase, EC 2.7.8.33
   UDP-N-acetyl-alpha-D-glucosamine(2-) + Undecaprenyl phosphate → UMP + Undecaprenyl diphospho N-acetyl-glucosamine  (cytosol)
   MetaNetX MNXR81467

9. Minor teichoic acid synthesis (n=30)
   H2O + 30 UDP-N-acetyl-D-galactosamine(2-) + 30 UDPglucose ⇌ minor teichoic acid (acetylgalactosamine glucose phosphate, n=30) + 30 UDP + 30 UMP  (cytosol)
   MetaNetX MNXR84311

10. phospho-N-acetylmuramoyl-pentapeptide-transferase (gamma-glutamate), EC 2.7.8.13
   UDP-N-acetylmuramoyl-L-alanyl-gamma-D-glutamyl-L-lysyl-D-alanyl-D-alanine + Undecaprenyl phosphate → Undecaprenyl-diphospho-N-acetylmuramoyl-L-alanyl-gamma-D-glutamyl-L-lysyl-D-alanyl-D-alanine + UMP  (cytosol)
   Genes: HMPREF0262_RS13180
   MetaNetX MNXR55822

11. UDP-N-acetylglucosamine-N-acetylmuramyl-(pentapeptide)pyrophosphoryl-undecaprenol N-acetylglucosamine transferase, EC 2.4.1.227
   Undecaprenyl-diphospho-N-acetylmuramoyl-L-alanyl-gamma-D-glutamyl-L-lysyl-D-alanyl-D-alanine + UDP-N-acetyl-alpha-D-glucosamine(2-) → H+ + Undecaprenyl-diphospho-N-acetylmuramoyl-(N-acetylglucosamine)-L-alanyl-gamma-D-glutamyl-L-lysyl-D-alanyl-D-alanine + UDP  (cytosol)
   Genes: HMPREF0262_RS13190
   MetaNetX MNXR55984

12. glutamine synthetase (uaaGgla), EC 6.3.1.2
   ATP + Ammonium + Undecaprenyl-diphospho-N-acetylmuramoyl-(N-acetylglucosamine)-L-alanyl-gamma-D-glutamyl-L-lysyl-D-alanyl-D-alanine → ADP + H+ + phosphate + Undecaprenyl-diphospho-N-acetylmuramoyl-(N-acetylglucosamine)-L-alanyl-D-isoglutaminyl-L-lysyl-D-alanyl-D-alanine  (cytosol)
   Genes: HMPREF0262_RS00515
   MetaNetX MNXR83020

13. phospho-N-acetylmuramoyl-pentapeptide-transferase (meso-2,6-diaminopimelate), EC 2.7.8.13
   Undecaprenyl phosphate + UDP-N-acetylmuramoyl-L-alanyl-D-glutamyl-meso-2,6-diaminopimeloyl-D-alanyl-D-alanine → Undecaprenyl-diphospho-N-acetylmuramoyl-L-alanyl-D-glutamyl-meso-2,6-diaminopimeloyl-D-alanyl-D-alanine + UMP  (cytosol)
   Genes: HMPREF0262_RS13180
   MetaNetX MNXR4101

14. UDP-N-acetylglucosamine-N-acetylmuramyl-(pentapeptide)pyrophosphoryl-undecaprenol N-acetylglucosamine transferase, EC 2.4.1.227
   UDP-N-acetyl-alpha-D-glucosamine(2-) + Undecaprenyl-diphospho-N-acetylmuramoyl-L-alanyl-D-glutamyl-meso-2,6-diaminopimeloyl-D-alanyl-D-alanine → H+ + Undecaprenyl-diphospho-N-acetylmuramoyl-(N-acetylglucosamine)-L-ala-D-glu-meso-2,6-diaminopimeloyl-D-ala-D-ala + UDP  (cytosol)
   Genes: HMPREF0262_RS13190
   MetaNetX MNXR55985

15. glutamine synthetase (uaagmda), EC 6.3.1.2
   ATP + Ammonium + Undecaprenyl-diphospho-N-acetylmuramoyl-(N-acetylglucosamine)-L-ala-D-glu-meso-2,6-diaminopimeloyl-D-ala-D-ala → ADP + H+ + phosphate + Undecaprenyl-diphospho-N-acetylmuramoyl-(N-acetylglucosamine)-L-alanyl-D-glutaminyl-meso-2,6-diaminopimeloyl-D-alanyl-D-alanine  (cytosol)
   Genes: HMPREF0262_RS00515
   MetaNetX MNXR83021

16. Peptidoglycan subunit synthesis
   Peptidoglycan polymer (n-1 subunits) + H+ + Undecaprenyl-diphospho-N-acetylmuramoyl-(N-acetylglucosamine)-L-ala-D-glu-meso-2,6-diaminopimeloyl-D-ala-D-ala → Peptidoglycan polymer (n subunits) + CO2 + Undecaprenyl diphosphate  (cytosol)
   Genes: HMPREF0262_RS14660 or HMPREF0262_RS13430
   MetaNetX MNXR67415

17. undecaprenyl-diphosphatase, EC 3.6.1.27
   H2O + Undecaprenyl diphosphate → H+ + phosphate + Undecaprenyl phosphate  (cytosol)
   Genes: HMPREF0262_RS09685
   MetaNetX MNXR55989

18. Teichoic acid glucose substituted export
   Peptidoglycan polymer (n-1 subunits) + Prenol-45n teichoic acid-glucose substituted ⇌ glycerol teichoic acid (n=45), linked, glucose substituted + Undecaprenyl phosphate  (cytosol)
   MetaNetX MNXR28653

19. Teichoic acid unsubstituted export
   Peptidoglycan polymer (n-1 subunits) + Prenol-45n teichoic acid ⇌ glycerol teichoic acid (n=45), linked, unsubstituted + Undecaprenyl phosphate  (cytosol)
   MetaNetX MNXR28652

20. Polyglycerol-phosphate alpha-glucosyltransferase
   Prenol-45n teichoic acid + 45 UDPglucose ⇌ 45 H+ + Prenol-45n teichoic acid-glucose substituted + 45 UDP  (cytosol)
   MetaNetX MNXR80491

21. glucosamine-1-phosphate N-acetyltransferase, EC 2.3.1.157
   Acetyl-CoA + D-Glucosamine 1-phosphate → N-Acetyl-D-glucosamine 1-phosphate + CoA + H+  (cytosol)
   Genes: HMPREF0262_RS02550 and HMPREF0262_RS02550
   MetaNetX MNXR2417

22. glutamine synthetase (uaaAgld), EC 6.3.1.2
   ATP + Ammonium + Undecaprenyl-diphospho-N-acetylmuramoyl-(N-acetylglucosamine)-L-alanyl-D-glutamyl-L-lysyl-D-alanyl-D-alanine → ADP + H+ + phosphate + Undecaprenyl-diphospho-N-acetylmuramoyl-(N-acetylglucosamine)-L-alanyl-D-glutaminyl-L-lysyl-D-alanyl-D-alanine  (cytosol)
   Genes: HMPREF0262_RS00515
   MetaNetX MNXR83019

23. Hexadecanoyl(palmitoyl)-glycerol-3-phosphate O-acyltransferase
   Glycerol 3-phosphate + fa6coa,Iso-C16:0 CoA Isohexadecanoyl-CoA ⇌ 1-hexadecanoyl-sn-glycerol 3-phosphate + CoA  (cytosol)
   Genes: HMPREF0262_RS03465
   MetaNetX MNXR80496

24. isoheptadecanoyl-UDP-glucosyltransferase (monoglucosyl)
   1,2-Diisoheptadecanoyl-sn-glycerol + UDPglucose ⇌ H+ + Monoglucosyl-1,2 diisoheptadecanoylglycerol + UDP  (cytosol)
   Genes: HMPREF0262_RS03460 or HMPREF0262_RS11170
   MetaNetX MNXR80528

25. isoheptadecanoyl-UDP-glucosyltransferase (diglucosyl)
   Monoglucosyl-1,2 diisoheptadecanoylglycerol + UDPglucose ⇌ Diglucosyl-1,2 diisoheptadecanoylglycerol + H+ + UDP  (cytosol)
   Genes: HMPREF0262_RS11170 or HMPREF0262_RS03460
   MetaNetX MNXR80519

26. isopentadecanoyl-UDP-glucosyltransferase (monoglucosyl)
   1,2-Diisopentadecanoyl-sn-glycerol + UDPglucose ⇌ H+ + Monoglucosyl-1,2 diisopentadecanoylglycerol + UDP  (cytosol)
   Genes: HMPREF0262_RS03460 or HMPREF0262_RS11170
   MetaNetX MNXR80531

27. isopentadecanoyl-UDP-glucosyltransferase (diglucosyl)
   Monoglucosyl-1,2 diisopentadecanoylglycerol + UDPglucose ⇌ Diglucosyl-1,2 diisopentadecanoylglycerol + H+ + UDP  (cytosol)
   Genes: HMPREF0262_RS11170 or HMPREF0262_RS03460
   MetaNetX MNXR80522

28. isotetradecanoyl-UDP-glucosyltransferase (monoglucosyl)
   1,2-Diisotetradecanoyl-sn-glycerol + UDPglucose ⇌ H+ + Monoglucosyl-1,2 diisotetradecanoylglycerol + UDP  (cytosol)
   Genes: HMPREF0262_RS03460 or HMPREF0262_RS11170
   MetaNetX MNXR80530

29. isotetradecanoyl-UDP-glucosyltransferase (diglucosyl)
   Monoglucosyl-1,2 diisotetradecanoylglycerol + UDPglucose ⇌ Diglucosyl-1,2 diisotetradecanoylglycerol + H+ + UDP  (cytosol)
   Genes: HMPREF0262_RS03460 or HMPREF0262_RS11170
   MetaNetX MNXR80521

30. isohexadecanoyl-UDP-glucosyltransferase (monoglucosyl)
   1,2-Diisohexadecanoyl-sn-glycerol + UDPglucose ⇌ H+ + Monoglucosyl-1,2 diisohexadecanoylglycerol + UDP  (cytosol)
   Genes: HMPREF0262_RS03460 or HMPREF0262_RS11170
   MetaNetX MNXR80533

31. isohexadecanoyl-UDP-glucosyltransferase (diglucosyl)
   Monoglucosyl-1,2 diisohexadecanoylglycerol + UDPglucose ⇌ Diglucosyl-1,2 diisohexadecanoylglycerol + H+ + UDP  (cytosol)
   Genes: HMPREF0262_RS11170 or HMPREF0262_RS03460
   MetaNetX MNXR80524

32. murein D,D-carboxypeptidase (murein5px4p) (periplasm)
   H2O + two disacharide linked murein units, pentapeptide crosslinked tetrapeptide (A2pm->D-ala) (middle of chain) ⇌ D-alanine + two disacharide linked murein units, tetrapeptide corsslinked tetrapeptide (A2pm->D-ala) (middle of chain)  (cytosol)
   Genes: HMPREF0262_RS10230 or HMPREF0262_RS02900 or HMPREF0262_RS14995 or HMPREF0262_RS12195 or HMPREF0262_RS05970 or HMPREF0262_RS12290

33. murein D,D-carboxypeptidase (murein5p4p) (periplasm)
   H2O + two linked disacharide pentapeptide and tetrapeptide murein units (uncrosslinked, middle of chain) ⇌ D-alanine + two linked disacharide tetrapeptide murein units (uncrosslinked, middle of chain)  (cytosol)
   Genes: HMPREF0262_RS02900 or HMPREF0262_RS10230 or HMPREF0262_RS14995 or HMPREF0262_RS12195 or HMPREF0262_RS12290 or HMPREF0262_RS05970

34. Myristoyl-lipoteichoic acid synthesis n=24 unlinked D-alanine substituted
   24 D-alanine + 24 ATP + Myristoyllipoteichoic acid (n=24), linked, unsubstituted → 24 AMP + 24 H2O + Myristoyllipoteichoic acid (n=24), linked, D-alanine substituted + 24 Diphosphate  (cytosol)
   Genes: HMPREF0262_RS12610
   MetaNetX MNXR94336

35. Palmitoyl-lipoteichoic acid synthesis n=24 unlinked D-alanine substituted
   24 D-alanine + 24 ATP + Palmitoyllipoteichoic acid (n=24), linked, unsubstituted → 24 AMP + 24 H2O + Palmitoyllipoteichoic acid (n=24), linked, D-alanine substituted + 24 Diphosphate  (cytosol)
   Genes: HMPREF0262_RS12610
   MetaNetX MNXR28773

36. Stearoyl-lipoteichoic acid synthesis n=24 unlinked D-alanine substituted
   24 D-alanine + 24 ATP + Stearoyllipoteichoic acid (n=24), linked, unsubstituted → 24 AMP + 24 H2O + 24 Diphosphate + Stearoyllipoteichoic acid (n=24), linked, D-alanine substituted  (cytosol)
   Genes: HMPREF0262_RS12610
   MetaNetX MNXR28775

37. Anteisopentadecanoyl-lipoteichoic acid synthesis n=24 unlinked D-alanine substituted
   Anteisopentadecanoyllipoteichoic acid (n=24), linked, unsubstituted + 24 D-alanine + 24 ATP → Anteisopentadecanoyllipoteichoic acid (n=24), linked, D-alanine substituted + 24 AMP + 24 H2O + 24 Diphosphate  (cytosol)
   Genes: HMPREF0262_RS12610
   MetaNetX MNXR80543

38. Anteisoheptadecanoyl-lipoteichoic acid synthesis n=24 unlinked D-alanine substituted
   Anteisoheptadecanoyllipoteichoic acid (n=24), linked, unsubstituted + 24 D-alanine + 24 ATP → Anteisoheptadecanoyllipoteichoic acid (n=24), linked, D-alanine substituted + 24 AMP + 24 H2O + 24 Diphosphate  (cytosol)
   Genes: HMPREF0262_RS12610
   MetaNetX MNXR28777

39. Isotetradecanoyl-lipoteichoic acid synthesis n=24 unlinked D-alanine substituted
   24 D-alanine + 24 ATP + Isotetradecanoyllipoteichoic acid (n=24), linked, unsubstituted → 24 AMP + 24 H2O + Isotetradecanoyllipoteichoic acid (n=24), linked, D-alanine substituted + 24 Diphosphate  (cytosol)
   Genes: HMPREF0262_RS12610
   MetaNetX MNXR28778

40. Isopentadecanoyl-lipoteichoic acid synthesis n=24 unlinked D-alanine substituted
   24 D-alanine + 24 ATP + Isopentadecanoyllipoteichoic acid (n=24), linked, unsubstituted → 24 AMP + 24 H2O + Isopentadecanoyllipoteichoic acid (n=24), linked, D-alanine substituted + 24 Diphosphate  (cytosol)
   Genes: HMPREF0262_RS12610
   MetaNetX MNXR28779

41. Isohexadecanoyl-lipoteichoic acid synthesis n=24 unlinked D-alanine substituted
   24 D-alanine + 24 ATP + Isohexadecanoyllipoteichoic acid (n=24), linked, unsubstituted → 24 AMP + 24 H2O + Isohexadecanoyllipoteichoic acid (n=24), linked, D-alanine substituted + 24 Diphosphate  (cytosol)
   Genes: HMPREF0262_RS12610
   MetaNetX MNXR28781

42. Isoheptadecanoyl-lipoteichoic acid synthesis n=24 unlinked D-alanine substituted
   24 D-alanine + 24 ATP + Isoheptadecanoyllipoteichoic acid (n=24), linked, unsubstituted → 24 AMP + 24 H2O + Isoheptadecanoyllipoteichoic acid (n=24), linked, D-alanine substituted + 24 Diphosphate  (cytosol)
   Genes: HMPREF0262_RS12610
   MetaNetX MNXR28776

43. murein D,D-endopeptidase (murein4px4p) (periplasm)
   H2O + two disacharide linked murein units, tetrapeptide corsslinked tetrapeptide (A2pm->D-ala) (middle of chain) ⇌ two linked disacharide tetrapeptide murein units (uncrosslinked, middle of chain)  (cytosol)
   Genes: HMPREF0262_RS05970 or HMPREF0262_RS12290 or HMPREF0262_RS12195 or HMPREF0262_RS14995 or HMPREF0262_RS02900 or HMPREF0262_RS10230

44. murein D,D-endopeptidase (murein4px4px4p) (periplasm)
   H2O + three disacharide linked murein units (tetrapeptide crosslinked tetrapeptide (A2pm->D-ala) & tetrapeptide corsslinked tetrapepti... <Preview truncated at 128 characters> ⇌ three disacharide linked murein units (tetrapeptide crosslinked tetrapeptide (A2pm->D-ala), one uncrosslinked tetrapaptide) (mid... <Preview truncated at 128 characters>  (cytosol)
   Genes: HMPREF0262_RS12195 or HMPREF0262_RS12290 or HMPREF0262_RS05970 or HMPREF0262_RS02900 or HMPREF0262_RS10230 or HMPREF0262_RS14995

45. Myristoyl-UDP-glucosyltransferase monoglucosyl
   1,2-Diacyl-sn-glycerol (ditetradecanoyl, n-C14:0) + UDPglucose ⇌ H+ + Monoglucosyl-1,2 dimyristoylglycerol + UDP  (cytosol)
   Genes: HMPREF0262_RS11170 or HMPREF0262_RS03460
   MetaNetX MNXR80526

46. Myristoyl-UDP-glucosyltransferase diglucosyl
   Monoglucosyl-1,2 dimyristoylglycerol + UDPglucose ⇌ Diglucosyl-1,2 dimyristoylglycerol + H+ + UDP  (cytosol)
   Genes: HMPREF0262_RS03460 or HMPREF0262_RS11170
   MetaNetX MNXR80517

47. phosphoglucosamine mutase, EC 5.4.2.10
   D-Glucosamine 1-phosphate ⇌ D-Glucosamine 6-phosphate  (cytosol)
   Genes: HMPREF0262_RS13670
   MetaNetX MNXR4183

48. Palmitoyl-UDP-glucosyltransferase monoglucosyl
   1,2-Diacyl-sn-glycerol (dihexadecanoyl, n-C16:0) + UDPglucose ⇌ H+ + Monoglucosyl-1,2 dipalmitoylglycerol + UDP  (cytosol)
   Genes: HMPREF0262_RS03460 or HMPREF0262_RS11170
   MetaNetX MNXR80525

49. Palmitoyl-UDP-glucosyltransferase diglucosyl
   Monoglucosyl-1,2 dipalmitoylglycerol + UDPglucose ⇌ Diglucosyl-1,2 dipalmitoylglycerol + H+ + UDP  (cytosol)
   Genes: HMPREF0262_RS11170 or HMPREF0262_RS03460
   MetaNetX MNXR80516

50. Stearoyl-glycerol-3-phosphate O-acyltransferase
   Glycerol 3-phosphate + Stearoyl-CoA (n-C18:0CoA) → 1-octadecanoyl-sn-glycerol 3-phosphate + CoA  (cytosol)
   Genes: HMPREF0262_RS03465
   MetaNetX MNXR92341

51. Stearoyl-UDP-glucosyltransferase monoglucosyl
   1,2-Diacyl-sn-glycerol (dioctadecanoyl, n-C18:0) + UDPglucose → H+ + Monoglucosyl-1,2 distearoylglycerol + UDP  (cytosol)
   Genes: HMPREF0262_RS03460 or HMPREF0262_RS11170
   MetaNetX MNXR94335

52. Stearoyl-UDP-glucosyltransferase diglucosyl
   Monoglucosyl-1,2 distearoylglycerol + UDPglucose → Diglucosyl-1,2 distearoylglycerol + H+ + UDP  (cytosol)
   Genes: HMPREF0262_RS11170 or HMPREF0262_RS03460
   MetaNetX MNXR80518

53. stearoyl-lipoteichoic acid synthesis (n=24), linked, unsubstituted, EC 2.7.8.12
   24 CDPglycerol + Diglucosyl-1,2 distearoylglycerol ⇌ 24 CMP + 24 H+ + Stearoyllipoteichoic acid (n=24), linked, unsubstituted  (cytosol)
   MetaNetX MNXR28748

54. Stearoyl-lipoteichoic acsd synthesis n=24 linked glucose substituted
   Stearoyllipoteichoic acid (n=24), linked, unsubstituted + 24 UDPglucose ⇌ 24 H+ + Stearoyllipoteichoic acid (n=24), linked, glucose substituted + 24 UDP  (cytosol)
   MetaNetX MNXR80536

55. stearoyl-lipoteichoic acid synthesis (n=24), linked, N-acetylglucosamine substituted, EC 2.7.8.-
   Stearoyllipoteichoic acid (n=24), linked, unsubstituted + 24 UDP-N-acetyl-alpha-D-glucosamine(2-) ⇌ 24 H+ + Stearoyllipoteichoic acid (n=24), linked, N-acetyl-D-glucosamine + 24 UDP  (cytosol)
   MetaNetX MNXR67456

56. Tetradecanoyl-CoA(myristoyl)-glycerol-3-phosphate O-acyltransferase
   Glycerol 3-phosphate + Tetradecanoyl-CoA (n-C14:0CoA) ⇌ 1-tetradecanoyl-sn-glycerol 3-phosphate + CoA  (cytosol)
   Genes: HMPREF0262_RS03465
   MetaNetX MNXR28660

57. UDP-N-acetylmuramoyl-L-alanyl-D-glutamyl-L-lysine:alanyl-D-alanine
   D-Alanyl-D-alanine + ATP + UDP-N-acetylmuramoyl-L-alanyl-gamma-D-glutamyl-L-lysine ⇌ ADP + H+ + phosphate + UDP-N-acetylmuramoyl-L-alanyl-gamma-D-glutamyl-L-lysyl-D-alanyl-D-alanine  (cytosol)
   Genes: HMPREF0262_RS13175

58. UDP-N-acetylenolpyruvoylglucosamine reductase, EC 1.1.1.158
   H+ + NADPH + UDP-N-acetyl-3-O-(1-carboxyvinyl)-D-glucosamine → NADP+ + UDP-N-acetylmuramate  (cytosol)
   Genes: HMPREF0262_RS04950
   MetaNetX MNXR55988

59. UDP-N-acetylmuramoyl-L-alanine synthetase, EC 6.3.2.8
   L-alanine + ATP + UDP-N-acetylmuramate → ADP + H+ + phosphate + UDP-N-acetylmuramoyl-L-alanine  (cytosol)
   Genes: HMPREF0262_RS12595
   MetaNetX MNXR55986

60. UDP-N-acetylmuramoyl-L-alanyl-D-glutamate synthetase, EC 6.3.2.9
   ATP + D-Glutamate + UDP-N-acetylmuramoyl-L-alanine → ADP + H+ + phosphate + UDP-N-acetylmuramoyl-L-alanyl-D-glutamate  (cytosol)
   Genes: HMPREF0262_RS02255
   MetaNetX MNXR5205

61. UDP-N-acetylmuramoyl-L-alanyl-D-glutamyl-meso-2,6-diaminopimelate synthetase, EC 6.3.2.13
   meso-2,6-Diaminoheptanedioate + ATP + UDP-N-acetylmuramoyl-L-alanyl-D-glutamate → ADP + H+ + phosphate + UDP-N-acetylmuramoyl-L-alanyl-D-gamma-glutamyl-meso-2,6-diaminopimelate  (cytosol)
   Genes: HMPREF0262_RS13170
   MetaNetX MNXR5186

62. UDP-N-acetylmuramoyl-L-alanyl-D-glutamyl-meso-2,6-diaminopimeloyl-D-alanyl-D-alanine synthetase, EC 6.3.2.15
   D-Alanyl-D-alanine + ATP + UDP-N-acetylmuramoyl-L-alanyl-D-gamma-glutamyl-meso-2,6-diaminopimelate → ADP + H+ + phosphate + UDP-N-acetylmuramoyl-L-alanyl-D-glutamyl-meso-2,6-diaminopimeloyl-D-alanyl-D-alanine  (cytosol)
   Genes: HMPREF0262_RS13175
   MetaNetX MNXR5251